SRR9206459.asm1 (Gibbons-Lab/2021_microbiome_course_data): Lysine biosynthesis
Organism: an organism or community that the file does not name
7 reactions and 6 genes.
The model file names no subsystems; reactions are grouped by the subsystem or pathway that their identifiers have in BiGG, VMH, KEGG or MetaCyc, so a group may be only a fragment of its pathway.

1. Dihydrodipicolinate reductase (NADH) reversible (DHDPRx_r), EC 1.3.1.26
   2,3-Dihydrodipicolinate + H+ + NADH → NAD+ + 2,3,4,5-Tetrahydrodipicolinate  (cytosol)
   Genes: k141_47_177

2. L-2,3,4,5-tetrahydrodipicolinate N2-acetyltransferase (THPAT), EC 2.3.1.-, 2.3.1.89
   Acetyl-CoA + H2O + 2,3,4,5-Tetrahydrodipicolinate ⇌ CoA + N-Acetyl-L-2-amino-6-oxopimelate  (cytosol)
   Genes: k141_40_4 or k141_55_18

3. E N-acetyl-L,L-diaminopimelate aminotransferase (ADAPAT), EC 2.6.1.-
   L-Glutamate + N-Acetyl-L-2-amino-6-oxopimelate ⇌ 2-Oxoglutarate + N6-Acetyl-LL-2,6-diaminoheptanedioate  (cytosol)
   Genes: k141_50_320

4. AACT
   Acetyl-CoA + 2-Oxoglutarate + H2O + 2 H+ ⇌ CoA + 2 Hydroxybutane 1 2 4 tricarboxylate C7H7O7  (cytosol)
   Genes: k141_32_24

5. HCITI
   2 Hydroxybutane 1 2 4 tricarboxylate C7H7O7 ⇌ Homoisocitrate C7H7O7  (cytosol)

6. HICITD
   Homoisocitrate C7H7O7 + NAD+ ⇌ 2 Oxoadipate + CO2 + 3 H+ + NADH  (cytosol)
   Genes: k141_32_24

7. N-acetyl-L,L-diaminopimelate deacetylase (DAPDA), EC 3.5.1.47
   H2O + N6-Acetyl-LL-2,6-diaminoheptanedioate ⇌ LL-2,6-Diaminoheptanedioate + Acetate  (cytosol)
   Genes: k141_57_47